Pathway: Aminoacyl-tRNA biosynthesis - Saccharolobus islandicus L.D.8.5
KEGG pathway sii00970
Organism: Saccharolobus islandicus L.D.8.5 (Prokaryotes > Archaea > Thermoproteota > Saccharolobus)
Genes are placed on KEGG's reference pathway by orthology. The organism may not use every step.
Only part of this genome's gene assignments is listed here.
Class: Genetic Information Processing > Translation

## Reactions
L-Tyrosine => L-Tyrosyl-tRNA(Tyr). ATP + L-Tyrosine + tRNA(Tyr) <=> AMP + Diphosphate + L-Tyrosyl-tRNA(Tyr) (R02918, EC 6.1.1.1). Catalysed by tyrosyl-tRNA synthetase: LD85_2308.
L-Arginine => L-Arginyl-tRNA(Arg). ATP + L-Arginine + tRNA(Arg) <=> AMP + Diphosphate + L-Arginyl-tRNA(Arg) (R03646, EC 6.1.1.19). Catalysed by arginyl-tRNA synthetase: LD85_1469.
L-Aspartate => L-Aspartyl-tRNA(Asn). ATP + L-Aspartate + tRNA(Asn) <=> AMP + Diphosphate + L-Aspartyl-tRNA(Asn) (R03647, EC 6.1.1.23). Catalysed by nondiscriminating aspartyl-tRNA synthetase: LD85_2224.
L-Asparaginyl-tRNA(Asn) => L-Aspartyl-tRNA(Asn). L-Asparaginyl-tRNA(Asn) + L-Glutamate + Orthophosphate + ADP <=> L-Aspartyl-tRNA(Asn) + L-Glutamine + ATP + H2O (R04212, EC 6.3.5.6). Catalysed by aspartyl-tRNA(Asn)/glutamyl-tRNA(Gln) amidotransferase subunit B: LD85_2125; aspartyl-tRNA(Asn)/glutamyl-tRNA(Gln) amidotransferase subunit C: LD85_1380.
L-Cysteine => L-Cysteinyl-tRNA(Cys). ATP + L-Cysteine + tRNA(Cys) <=> AMP + Diphosphate + L-Cysteinyl-tRNA(Cys) (R03650, EC 6.1.1.16). Catalysed by cysteinyl-tRNA synthetase: LD85_0092.
Glutaminyl-tRNA => L-Glutamyl-tRNA(Gln). Glutaminyl-tRNA + L-Glutamate + Orthophosphate + ADP <=> L-Glutamyl-tRNA(Gln) + L-Glutamine + ATP + H2O (R03905, EC 6.3.5.7). Catalysed by aspartyl-tRNA(Asn)/glutamyl-tRNA(Gln) amidotransferase subunit B: LD85_2125; aspartyl-tRNA(Asn)/glutamyl-tRNA(Gln) amidotransferase subunit C: LD85_1380; glutamyl-tRNA(Gln) amidotransferase subunit E: LD85_1402; glutamyl-tRNA(Gln) amidotransferase subunit D: LD85_1401.
Glycine => Glycyl-tRNA(Gly). ATP + Glycine + tRNA(Gly) <=> AMP + Diphosphate + Glycyl-tRNA(Gly) (R03654, EC 6.1.1.14). Catalysed by glycyl-tRNA synthetase: LD85_1920.
L-Histidine => L-Histidyl-tRNA(His). ATP + L-Histidine + tRNA(His) <=> AMP + Diphosphate + L-Histidyl-tRNA(His) (R03655, EC 6.1.1.21). Catalysed by histidyl-tRNA synthetase: LD85_2082.
L-Isoleucine => L-Isoleucyl-tRNA(Ile). ATP + L-Isoleucine + tRNA(Ile) <=> AMP + Diphosphate + L-Isoleucyl-tRNA(Ile) (R03656, EC 6.1.1.5). Catalysed by isoleucyl-tRNA synthetase: LD85_1623.
L-Lysine => L-Lysyl-tRNA. ATP + L-Lysine + tRNA(Lys) <=> AMP + Diphosphate + L-Lysyl-tRNA (R03658, EC 6.1.1.6). Catalysed by lysyl-tRNA synthetase, class II: LD85_2299.
L-Methionine => L-Methionyl-tRNA. ATP + L-Methionine + tRNA(Met) <=> AMP + Diphosphate + L-Methionyl-tRNA (R03659, EC 6.1.1.10). Catalysed by methionyl-tRNA synthetase: LD85_1778.
L-Phenylalanine => L-Phenylalanyl-tRNA(Phe). ATP + L-Phenylalanine + tRNA(Phe) <=> AMP + Diphosphate + L-Phenylalanyl-tRNA(Phe) (R03660, EC 6.1.1.20). Catalysed by phenylalanyl-tRNA synthetase alpha chain: LD85_2288; phenylalanyl-tRNA synthetase beta chain: LD85_2287.
L-Proline => L-Prolyl-tRNA(Pro). ATP + L-Proline + tRNA(Pro) <=> AMP + Diphosphate + L-Prolyl-tRNA(Pro) (R03661, EC 6.1.1.15). Catalysed by prolyl-tRNA synthetase: LD85_1769.
L-Serine => L-Seryl-tRNA(Ser). ATP + L-Serine + tRNA(Ser) <=> AMP + Diphosphate + L-Seryl-tRNA(Ser) (R03662, EC 6.1.1.11). Catalysed by seryl-tRNA synthetase: LD85_1737.
L-Threonine => L-Threonyl-tRNA(Thr). ATP + L-Threonine + tRNA(Thr) <=> AMP + Diphosphate + L-Threonyl-tRNA(Thr) (R03663, EC 6.1.1.3). Catalysed by threonyl-tRNA synthetase: LD85_0284.
L-Tryptophan => L-Tryptophanyl-tRNA(Trp). ATP + L-Tryptophan + tRNA(Trp) <=> AMP + Diphosphate + L-Tryptophanyl-tRNA(Trp) (R03664, EC 6.1.1.2). Catalysed by tryptophanyl-tRNA synthetase: LD85_1909.
L-Valine => L-Valyl-tRNA(Val). ATP + L-Valine + tRNA(Val) <=> AMP + Diphosphate + L-Valyl-tRNA(Val) (R03665, EC 6.1.1.9). Catalysed by valyl-tRNA synthetase: LD85_1436.
L-Aspartate => L-Aspartyl-tRNA(Asp). tRNA(Asp) + L-Aspartate + ATP <=> L-Aspartyl-tRNA(Asp) + Diphosphate + AMP (R05577, EC 6.1.1.23). Catalysed by nondiscriminating aspartyl-tRNA synthetase: LD85_2224.
L-Glutamate => L-Glutamyl-tRNA(Glu). tRNA(Glu) + L-Glutamate + ATP <=> L-Glutamyl-tRNA(Glu) + Diphosphate + AMP (R05578, EC 6.1.1.17). Catalysed by glutamyl-tRNA synthetase: LD85_2296.
L-Serine => L-Seryl-tRNA(Sec). ATP + L-Serine + tRNA(Sec) <=> AMP + Diphosphate + L-Seryl-tRNA(Sec) (R08218, EC 6.1.1.11). Catalysed by seryl-tRNA synthetase: LD85_1737.

## Other genes on the map
LD85_R0019: tRNA-Phe [K14231]
LD85_R0013: tRNA-Val [K14237]
